A3R12 (sirno/niche_expansion_data): Threonine and Lysine Metabolism
Organism: an organism or community that the file does not name
13 reactions and 16 genes.
The model file names no subsystems; reactions are grouped by the subsystem or pathway that their identifiers have in BiGG, VMH, KEGG or MetaCyc, so a group may be only a fragment of its pathway.

- L-Aspartate + ATP <=> 4-Phospho-L-aspartate + ADP in the cytosol. Aspartate kinase (EC 2.7.2.4), encoded by SEED_fig_6666666_304701_peg_30 or SEED_fig_6666666_304701_peg_3467.
- L-Aspartate 4-semialdehyde + NADP+ + Phosphate <=> 4-Phospho-L-aspartate + H+ + NADPH in the cytosol. Aspartate-semialdehyde dehydrogenase (EC 1.2.1.11), encoded by SEED_fig_6666666_304701_peg_93.
- L-Allo-threonine + NADP+ <=> L-2-Amino-3-oxobutanoate + H+ + NADPH in the cytosol. L-allo-threonine dehydrogenase (EC 1.1.1.381), encoded by SEED_fig_6666666_304701_peg_1074 or SEED_fig_6666666_304701_peg_910.
- L-Homoserine + NADP+ <=> L-Aspartate 4-semialdehyde + H+ + NADPH in the cytosol. Homoserine dehydrogenase (NADPH) (EC 1.1.1.3), encoded by SEED_fig_6666666_304701_peg_3467.
- L-Aspartate 4-semialdehyde + Pyruvate => 2,3-Dihydrodipicolinate + H+ + 2 H2O in the cytosol. Dihydrodipicolinate synthase, encoded by SEED_fig_6666666_304701_peg_2192 or SEED_fig_6666666_304701_peg_3740.
- 2,3-Dihydrodipicolinate + H+ + NADPH => NADP+ + 2,3,4,5-Tetrahydrodipicolinate in the cytosol. Dihydrodipicolinate reductase (NADPH) (EC 1.3.1.26), encoded by SEED_fig_6666666_304701_peg_3728.
- H2O + Succinyl-CoA + 2,3,4,5-Tetrahydrodipicolinate => CoA + N-Succinyl-2-L-amino-6-oxoheptanedioate in the cytosol. Tetrahydrodipicolinate succinylase (EC 2.3.1.117), encoded by SEED_fig_6666666_304701_peg_59.
- 2-Oxoglutarate + N-Succinyl-LL-2,6-diaminoheptanedioate <=> L-Glutamate + N-Succinyl-2-L-amino-6-oxoheptanedioate in the cytosol. Succinyldiaminopimelate transaminase (EC 2.6.1.17), encoded by SEED_fig_6666666_304701_peg_1329 or SEED_fig_6666666_304701_peg_499.
- ATP + L-Homoserine => ADP + H+ + O-Phospho-L-homoserine in the cytosol. Homoserine kinase (EC 2.7.1.39), encoded by SEED_fig_6666666_304701_peg_3466.
- H2O + O-Phospho-L-homoserine => Phosphate + L-Threonine in the cytosol. Threonine synthase (EC 4.2.3.1), encoded by SEED_fig_6666666_304701_peg_3465.
- H2O + N-Succinyl-LL-2,6-diaminoheptanedioate => LL-2,6-Diaminoheptanedioate + Succinate in the cytosol. Succinyl-diaminopimelate desuccinylase (EC 3.5.1.18), encoded by SEED_fig_6666666_304701_peg_3701.
- LL-2,6-Diaminoheptanedioate <=> Meso-2,6-Diaminoheptanedioate in the cytosol. Diaminopimelate epimerase (EC 5.1.1.7), encoded by SEED_fig_6666666_304701_peg_1773.
- Meso-2,6-Diaminoheptanedioate + H+ => CO2 + L-Lysine in the cytosol. Diaminopimelate decarboxylase (EC 4.1.1.20), encoded by SEED_fig_6666666_304701_peg_1772.

Genes: SEED_fig_6666666_304701_peg_93, SEED_fig_6666666_304701_peg_30, SEED_fig_6666666_304701_peg_3467, SEED_fig_6666666_304701_peg_1074, SEED_fig_6666666_304701_peg_910, SEED_fig_6666666_304701_peg_1772, SEED_fig_6666666_304701_peg_1773, SEED_fig_6666666_304701_peg_3728, SEED_fig_6666666_304701_peg_2192, SEED_fig_6666666_304701_peg_3740, SEED_fig_6666666_304701_peg_3466, SEED_fig_6666666_304701_peg_3701, SEED_fig_6666666_304701_peg_1329, SEED_fig_6666666_304701_peg_499, SEED_fig_6666666_304701_peg_59, SEED_fig_6666666_304701_peg_3465